Luo2022 - iLJ1162-genome-scale metabolic network Shewanella oneidensis MR-1 (matthew169169/aivc): Zeatin biosynthesis
Organism: Shewanella oneidensis MR-1
3 reactions and 1 gene.
The model file names no subsystems; reactions are grouped by the subsystem or pathway that their identifiers have in BiGG, VMH, KEGG or MetaCyc, so a group may be only a fragment of its pathway.

1. 2-Isopentenyl-diphosphate:ATP delta2-isopentenyltransferase (rxn07841_c0), EC 2.5.1.-, 2.5.1.112
   ATP + DMAPP -> PPi + H+ + Isopentenyl-ATP  (cytosol)
   Genes: G_SO_1198 [SO_1198]

2. 2-Isopentenyl-diphosphate:ADP delta2-isopentenyltransferase (rxn07842_c0), EC 2.5.1.-, 2.5.1.112
   ADP + DMAPP -> PPi + H+ + Isopentenyl-ADP  (cytosol)
   Genes: G_SO_1198 [SO_1198]

3. 2_Isopentenyl_diphosphate_ADP_delta2_isopentenyltransferase_c0 (reversible) (rxn07842_c0_REV), EC 2.5.1.-, 2.5.1.112
   PPi + H+ + Isopentenyl-ADP -> ADP + DMAPP  (cytosol)
   Genes: G_SO_1198 [SO_1198]